AGORA2 Lactococcus garvieae 21881: Cholesterol metabolism
Organism: Lactococcus garvieae 21881
5 reactions and 6 genes.
Reactions are grouped by the subsystem they have in other AGORA2 strains.

- Dimethylallyl diphosphate + Isopentenyl diphosphate => Geranyl diphosphate + Diphosphate in the cytoplasm. Dimethylallyltranstransferase (EC 2.5.1.1), encoded by unknown gene and LG21881_RS0104925 and unknown genes.
- Geranyl diphosphate + Isopentenyl diphosphate => Farnesyl diphosphate + Diphosphate in the cytoplasm. Geranyltranstransferase (EC 2.5.1.10), encoded by unknown genes and LG21881_RS0104925) or LG21881_RS0104925.
- Farnesyl diphosphate + Isopentenyl diphosphate => 2-trans,6-trans,10-trans-geranylgeranyl diphosphate(3-) + Diphosphate in the cytoplasm. Farnesyltranstransferase (EC 2.5.1.29), encoded by LG21881_RS0109780 or LG21881_RS0102455 or LG21881_RS0102450.
- Farnesyl diphosphate + Isopentenyl diphosphate => Diphosphate + trans,trans,cis-Geranylgeranyl diphosphate in the cytoplasm. Farnesyltranstransferase (Trans, Trans, Cis-Geranylgeranyl Diphosphate-Generating) (EC 2.5.1.-), encoded by LG21881_RS0101705.
- proton + Nicotinamide adenine dinucleotide - reduced + O2 + squalene => (S)-2,3-epoxysqualene + Water + Nicotinamide adenine dinucleotide in the cytoplasm. Squalene epoxidase (nad[c]), encoded by WP_019291338.1.

Genes: LG21881_RS0104925, LG21881_RS0109780, LG21881_RS0102455, LG21881_RS0102450, LG21881_RS0101705, WP_019291338.1